D-Glutamine and D-glutamate metabolism in Prochlorococcus marinus (strain MIT 9303)
Subsystem of Path2Models BMID000000140761, a genome-scale metabolic model of Prochlorococcus marinus (strain MIT 9303). It holds 6 reactions and 6 genes.
The model assigns no subsystems; reactions are grouped by the KEGG pathway of their KEGG reaction, so a group may be only a fragment of its pathway. Arrows are two-way because the pipeline did not curate directions.

1. UDP-N-acetylmuramoyl-L-alanine:D-glutamate ligase(ADP-forming), EC 6.3.2.9
   H(+) + ADP + phosphate + UDP-N-acetylmuramoyl-L-alanyl-D-glutamate(4-) ⇌ UDP-N-acetylmuramoyl-L-alaninate(3-) + ATP + D-glutamate  (intracellular)
   Genes: P9303_05211

2. glutamate racemase, EC 5.1.1.3
   L-glutamate ⇌ D-glutamate  (intracellular)
   Genes: P9303_18941

3. UDP-N-acetylmuramate:L-alanine ligase (ADP-forming), EC 6.3.2.8
   H(+) + UDP-N-acetylmuramoyl-L-alaninate(3-) + ADP + phosphate ⇌ ATP + L-alanine zwitterion + UDP-N-acetyl-alpha-D-muramate  (intracellular)
   Genes: P9303_00261

4. L-Glutamine amidohydrolase, EC 1.4.1.13, 1.4.7.1, 3.5.1.2, 3.5.1.38, 4.3.3.6, 6.3.5.4, 6.3.5.5
   H2O + L-glutamine zwitterion ⇌ NH4(+) + L-glutamate  (intracellular)
   Genes: P9303_16421

5. L-Glutamate:NADP+ oxidoreductase (deaminating), EC 1.4.1.13, 1.4.1.2, 1.4.1.3, 1.4.1.4
   H2O + NADP(+) + L-glutamate ⇌ H(+) + NH4(+) + 2-oxoglutarate + NADPH  (intracellular)
   Genes: P9303_16151 or P9303_14321

6. L-glutamate:NAD+ oxidoreductase (deaminating), EC 1.4.1.2, 1.4.1.3, 1.4.1.4
   H2O + NAD(+) + L-glutamate ⇌ H(+) + NADH(2-) + NH4(+) + 2-oxoglutarate  (intracellular)
   Genes: P9303_16151 or P9303_14321